KBase model GCF_000511305.1: Transport
Organism: Rhodococcus pyridinivorans SB3094
63 reactions and 59 genes.
The model file names no subsystems; reactions are grouped by the subsystem or pathway that their identifiers have in BiGG, VMH, KEGG or MetaCyc, so a group may be only a fragment of its pathway.

1. Transport of dicarboxylates, extracellular, EC 2.A.56.-.-
   H+ [extracellular space] + Fumarate [extracellular space] <-> H+ [cytosol] + Fumarate [cytosol]
   Genes: Y013_RS19220

2. Transport of succinate, extracellular, EC 2.A.56.-.-
   Succinate [extracellular space] + H+ [extracellular space] <-> Succinate [cytosol] + H+ [cytosol]
   Genes: Y013_RS19220

3. L-methionine R-oxide transport via ABC system
   H2O [cytosol] + ATP [cytosol] + L-methionine R-oxide [extracellular space] -> ADP [cytosol] + Phosphate [cytosol] + H+ [cytosol] + L-methionine R-oxide [cytosol]
   Genes: Y013_RS05105 and Y013_RS05095

4. Lead (Pb+2) ABC transporter
   H2O [cytosol] + ATP [cytosol] + Pb [cytosol] -> ADP [cytosol] + Phosphate [cytosol] + H+ [cytosol] + Pb [extracellular space]
   Genes: Y013_RS25475 and Y013_RS10695 and Y013_RS17395 and Y013_RS24595 and Y013_RS14680 and Y013_RS16250

5. oligopeptide-transporting ATPase, EC 3.6.3.23, 3.A.1.5.-
   H2O [cytosol] + ATP [cytosol] + L-alanylglycine [extracellular space] -> ADP [cytosol] + Phosphate [cytosol] + H+ [cytosol] + L-alanylglycine [cytosol]
   Genes: Y013_RS13455 or Y013_RS02105

6. Dipeptide transport via ABC system (ala-thr), EC 3.A.1.5.-
   H2O [cytosol] + ATP [cytosol] + ala-L-Thr-L [extracellular space] -> ADP [cytosol] + Phosphate [cytosol] + H+ [cytosol] + ala-L-Thr-L [cytosol]
   Genes: Y013_RS13455 or Y013_RS02105

7. phosphate ABC transporter permease protein
   PPi [cytosol] + H+ [cytosol] -> PPi [extracellular space] + H+ [extracellular space]
   Genes: Y013_RS08965

8. Dipeptide transport via ABC system (ala-glu), EC 3.A.1.5.-
   H2O [cytosol] + ATP [cytosol] + ala-L-glu-L [extracellular space] -> ADP [cytosol] + Phosphate [cytosol] + H+ [cytosol] + ala-L-glu-L [cytosol]
   Genes: Y013_RS13455 or Y013_RS02105

9. salicin transport via PEP:Pyr PTS
   Phosphoenolpyruvate [cytosol] + Salicin [extracellular space] <-> Pyruvate [cytosol] + Salicin-6P [cytosol]
   Genes: ptsP [Y013_RS01590]

10. oligopeptide-transporting ATPase, EC 3.6.3.23, 3.A.1.5.-
   H2O [cytosol] + ATP [cytosol] + Cys-Gly [extracellular space] -> ADP [cytosol] + Phosphate [cytosol] + H+ [cytosol] + Cys-Gly [cytosol]
   Genes: Y013_RS13455 or Y013_RS02105

11. Ammonia transport via diffusion
   NH3 [extracellular space] <-> NH3 [cytosol]
   Genes: Y013_RS00650 and Y013_RS00970

12. hexanesulfonate transport via ABC system
   H2O [cytosol] + ATP [cytosol] + hexanesulfonate [extracellular space] -> ADP [cytosol] + Phosphate [cytosol] + H+ [cytosol] + hexanesulfonate [cytosol]
   Genes: Y013_RS16275 and Y013_RS19835 and Y013_RS16280 and Y013_RS19840

13. oligopeptide-transporting ATPase, EC 3.6.3.23, 3.A.1.5.-
   H2O [cytosol] + ATP [cytosol] + Gly-Met [extracellular space] -> ADP [cytosol] + Phosphate [cytosol] + H+ [cytosol] + Gly-Met [cytosol]
   Genes: Y013_RS13455 or Y013_RS02105

14. cytochrome oxidase bo3 (ubiquinol-8: 2.5 protons)
   0.5 O2 [cytosol] + 2.5 H+ [cytosol] + Ubiquinol-8 [cytosol] -> H2O [cytosol] + 2.5 H+ [extracellular space] + Ubiquinone-8 [cytosol]
   Genes: (Y013_RS19340 and cydB [Y013_RS19345]) or sdhC [Y013_RS07795] or (qcrA [Y013_RS05780] and qcrB [Y013_RS05785]) or (cydD [Y013_RS19350] and cydC [Y013_RS19355])

15. oligopeptide-transporting ATPase, EC 3.6.3.23, 3.A.1.5.-
   H2O [cytosol] + ATP [cytosol] + ala-L-asp-L [extracellular space] -> ADP [cytosol] + Phosphate [cytosol] + H+ [cytosol] + ala-L-asp-L [cytosol]
   Genes: Y013_RS13455 or Y013_RS02105

16. Gly-Phe ABC transporters, EC 3.A.1.5.-
   H2O [cytosol] + ATP [cytosol] + Gly-Phe [extracellular space] -> ADP [cytosol] + Phosphate [cytosol] + H+ [cytosol] + Gly-Phe [cytosol]
   Genes: Y013_RS13455 or Y013_RS02105

17. Gly-Cys ABC transporters, EC 3.A.1.5.-
   H2O [cytosol] + ATP [cytosol] + Gly-Cys [extracellular space] -> ADP [cytosol] + Phosphate [cytosol] + H+ [cytosol] + Gly-Cys [cytosol]
   Genes: Y013_RS13455 or Y013_RS02105

18. Xanthine ion-coupled transport, EC 2.A.40.-.-
   H+ [extracellular space] + XAN [extracellular space] <-> H+ [cytosol] + XAN [cytosol]
   Genes: Y013_RS21855

19. oligopeptide-transporting ATPase, EC 3.6.3.23, 3.A.1.5.-
   H2O [cytosol] + ATP [cytosol] + Gly-Gln [extracellular space] -> ADP [cytosol] + Phosphate [cytosol] + H+ [cytosol] + Gly-Gln [cytosol]
   Genes: Y013_RS13455 or Y013_RS02105

20. ATP phosphohydrolase (vitamin B12-importing), EC 3.6.3.33
   H2O [cytosol] + ATP [cytosol] + Vitamin B12r [extracellular space] -> ADP [cytosol] + Phosphate [cytosol] + H+ [cytosol] + Vitamin B12r [cytosol]
   Genes: Y013_RS09995 and Y013_RS09990 and Y013_RS14085 and Y013_RS13985 and Y013_RS13980 and Y013_RS10095

21. Inorganic phosphate transporter, EC 2.A.20.-.-
   Phosphate [cytosol] + H+ [cytosol] -> Phosphate [extracellular space] + H+ [extracellular space]
   Genes: Y013_RS08965

22. ZN2t4
   Zn2+ [cytosol] + H+ [extracellular space] + K+ [extracellular space] <-> Zn2+ [extracellular space] + H+ [cytosol] + K+ [cytosol]
   Genes: Y013_RS14285 and Y013_RS10295

23. L-tryptophan transport in via proton symport, EC 2.A.3.1.-
   L-Tryptophan [extracellular space] + H+ [extracellular space] <-> L-Tryptophan [cytosol] + H+ [cytosol]
   Genes: Y013_RS22145

24. Gly-Try ABC transporters, EC 3.A.1.5.-
   H2O [cytosol] + ATP [cytosol] + Gly-Tyr [extracellular space] -> ADP [cytosol] + Phosphate [cytosol] + H+ [cytosol] + Gly-Tyr [cytosol]
   Genes: Y013_RS13455 or Y013_RS02105

25. Proton sodium antiport
   H+ [cytosol] + Na+ [extracellular space] <-> H+ [extracellular space] + Na+ [cytosol]
   Genes: (nhaA [Y013_RS03380] and nhaA [Y013_RS17905]) or (Y013_RS06550 and Y013_RS20170) or (Y013_RS06550 and Y013_RS20170)

26. cobalt transport in/out via permease (no H+)
   Co2+ [cytosol] <-> Co2+ [extracellular space]
   Genes: Y013_RS21105 and Y013_RS22320

27. L-methionine S-oxide transport via ABC system
   H2O [cytosol] + ATP [cytosol] + L-Methionine S-oxide [extracellular space] -> ADP [cytosol] + Phosphate [cytosol] + H+ [cytosol] + L-Methionine S-oxide [cytosol]
   Genes: Y013_RS05105 and Y013_RS05095

28. oligopeptide-transporting ATPase, EC 3.6.3.23, 3.A.1.5.-
   H2O [cytosol] + ATP [cytosol] + Ala-Leu [extracellular space] -> ADP [cytosol] + Phosphate [cytosol] + H+ [cytosol] + Ala-Leu [cytosol]
   Genes: Y013_RS13455 or Y013_RS02105

29. nitrate-transporting ATPase, EC 3.6.3.26, 7.3.2.e
   H2O [cytosol] + ATP [cytosol] + Nitrate [extracellular space] -> ADP [cytosol] + Phosphate [cytosol] + H+ [cytosol] + Nitrate [cytosol]
   Genes: Y013_RS16290

30. nitrate transport in via proton symport
   H+ [extracellular space] + Nitrate [extracellular space] <-> H+ [cytosol] + Nitrate [cytosol]
   Genes: Y013_RS07210

31. cadminum transport out via antiport
   H+ [extracellular space] + K+ [extracellular space] + Cd2+ [cytosol] <-> H+ [cytosol] + K+ [cytosol] + Cd2+ [extracellular space]
   Genes: Y013_RS14285 and Y013_RS10295

32. ethanolamine transport in/out via proton symport, EC 2.A.3.5.-
   H+ [extracellular space] + Aminoethanol [extracellular space] <-> H+ [cytosol] + Aminoethanol [cytosol]
   Genes: eat [Y013_RS03715]

33. cysteate transport via ABC system
   H2O [cytosol] + ATP [cytosol] + L-Cysteate [extracellular space] -> ADP [cytosol] + Phosphate [cytosol] + H+ [cytosol] + L-Cysteate [cytosol]
   Genes: Y013_RS16275 and Y013_RS19835 and Y013_RS16280 and Y013_RS19840

34. oligopeptide-transporting ATPase, EC 3.6.3.23
   H2O [cytosol] + ATP [cytosol] + gly-asp-L [extracellular space] -> ADP [cytosol] + Phosphate [cytosol] + H+ [cytosol] + gly-asp-L [cytosol]
   Genes: Y013_RS13455 or Y013_RS02105

35. MOPS transport via ABC system
   H2O [cytosol] + ATP [cytosol] + MOPS [extracellular space] -> ADP [cytosol] + Phosphate [cytosol] + H+ [cytosol] + MOPS [cytosol]
   Genes: Y013_RS16280 and Y013_RS19840 and Y013_RS19835 and Y013_RS16275

36. Hypoxanthine ion-coupled transport
   H+ [extracellular space] + HYXN [extracellular space] <-> H+ [cytosol] + HYXN [cytosol]
   Genes: Y013_RS19915

37. Dipeptide transport via ABC system (gly-pro-L), EC 3.A.1.5.-
   H2O [cytosol] + ATP [cytosol] + gly-pro-L [extracellular space] -> ADP [cytosol] + Phosphate [cytosol] + H+ [cytosol] + gly-pro-L [cytosol]
   Genes: Y013_RS13455 or Y013_RS02105

38. sulfate transport in via proton symport, EC 2.A.53.-.-
   Sulfate [extracellular space] + H+ [extracellular space] <-> Sulfate [cytosol] + H+ [cytosol]
   Genes: Y013_RS06510 and Y013_RS20175

39. cytochrome-c oxidase (H+/e- = 2), EC 1.9.3.1
   0.5 O2 [cytosol] + 6 H+ [cytosol] + 2 Cytochrome c2+ [cytosol] <-> H2O [cytosol] + 4 H+ [extracellular space] + 2 Cytochrome c3+ [cytosol]
   Genes: ctaD [Y013_RS04235] and ctaE [Y013_RS05770] and ctaD [Y013_RS06745] and ctaC [Y013_RS05805] and ctaD [Y013_RS22695]

40. Gly-Leu ABC transporters, EC 3.A.1.5.-
   H2O [cytosol] + ATP [cytosol] + Gly-Leu [extracellular space] -> ADP [cytosol] + Phosphate [cytosol] + H+ [cytosol] + Gly-Leu [cytosol]
   Genes: Y013_RS13455 or Y013_RS02105

41. TYRt6, EC 2.A.3.1.-
   H+ [extracellular space] + L-Tyrosine [extracellular space] <-> H+ [cytosol] + L-Tyrosine [cytosol]
   Genes: Y013_RS22145

42. Biotin ABC transporter
   H2O [cytosol] + ATP [cytosol] + BIOT [extracellular space] -> ADP [cytosol] + Phosphate [cytosol] + H+ [cytosol] + BIOT [cytosol]
   Genes: Y013_RS01475

43. ABC-type manganese permease complex, EC 3.6.3.35, 3.A.1.15.-, 7.2.2.c
   H2O [cytosol] + ATP [cytosol] + Mn2+ [extracellular space] -> ADP [cytosol] + Phosphate [cytosol] + Mn2+ [cytosol] + H+ [cytosol]
   Genes: Y013_RS01310 and Y013_RS01320 and Y013_RS01315

44. O2 transport via diffusion
   O2 [extracellular space] <-> O2 [cytosol]

45. Vitamin ABC transport
   H2O [cytosol] + ATP [cytosol] + Vitamin B12 [extracellular space] -> ADP [cytosol] + Phosphate [cytosol] + H+ [cytosol] + Vitamin B12 [cytosol]
   Genes: Y013_RS09995 and Y013_RS09990 and Y013_RS13985 and Y013_RS14085 and Y013_RS13980 and Y013_RS10095

46. choline transport via proton symport
   H+ [extracellular space] + Choline [extracellular space] <-> H+ [cytosol] + Choline [cytosol]
   Genes: Y013_RS19360 and Y013_RS20710

47. Dipeptide transport via ABC system (gly-glu)
   H2O [cytosol] + ATP [cytosol] + gly-glu-L [extracellular space] -> ADP [cytosol] + Phosphate [cytosol] + H+ [cytosol] + gly-glu-L [cytosol]
   Genes: Y013_RS13455 or Y013_RS02105

48. oligopeptide-transporting ATPase, EC 3.6.3.23, 3.A.1.5.-
   H2O [cytosol] + ATP [cytosol] + Ala-Gln [extracellular space] -> ADP [cytosol] + Phosphate [cytosol] + H+ [cytosol] + Ala-Gln [cytosol]
   Genes: Y013_RS13455 or Y013_RS02105

49. Uracil permease, EC 2.A.40.-.-
   H+ [extracellular space] + Uracil [extracellular space] <-> H+ [cytosol] + Uracil [cytosol]
   Genes: Y013_RS12100

50. Dipeptide transport via ABC system (met-ala), EC 3.A.1.5.-
   H2O [cytosol] + ATP [cytosol] + met-L-ala-L [extracellular space] -> ADP [cytosol] + Phosphate [cytosol] + H+ [cytosol] + met-L-ala-L [cytosol]
   Genes: Y013_RS13455 or Y013_RS02105

51. Dipeptide transport via ABC system (gly-asn), EC 3.A.1.5.-
   H2O [cytosol] + ATP [cytosol] + gly-asn-L [extracellular space] -> ADP [cytosol] + Phosphate [cytosol] + H+ [cytosol] + gly-asn-L [cytosol]
   Genes: Y013_RS13455 or Y013_RS02105

52. oligopeptide-transporting ATPase, EC 3.6.3.23, 3.A.1.5.-
   H2O [cytosol] + ATP [cytosol] + Ala-His [extracellular space] -> ADP [cytosol] + Phosphate [cytosol] + H+ [cytosol] + Ala-His [cytosol]
   Genes: Y013_RS13455 or Y013_RS02105

53. PHEt6, EC 2.A.3.1.-
   L-Phenylalanine [extracellular space] + H+ [extracellular space] <-> L-Phenylalanine [cytosol] + H+ [cytosol]
   Genes: Y013_RS22145

54. Maltose permease MAL31, EC 2.A.56.-.-
   H+ [extracellular space] + L-Malate [extracellular space] <-> H+ [cytosol] + L-Malate [cytosol]
   Genes: Y013_RS19220

55. CO2 transporter via diffusion
   CO2 [extracellular space] <-> CO2 [cytosol]

56. transport of 4-hydroxybenzyl alcohol [extraorganism-cytosol](passive)
   4-Hydroxy-benzylalcohol [cytosol] -> 4-Hydroxy-benzylalcohol [extracellular space]

57. chlorideion transport out via diffusion
   Cl- [extracellular space] -> Cl- [cytosol]

58. Copper transport via ABC system
   H2O [cytosol] + ATP [cytosol] + Cu2+ [extracellular space] -> ADP [cytosol] + Phosphate [cytosol] + Cu2+ [cytosol] + H+ [cytosol]
   Genes: Y013_RS25475 and Y013_RS10695 and Y013_RS17395 and Y013_RS24595 and Y013_RS14680 and Y013_RS16250

59. Copper-transporting ATPase, EC 3.6.3.-, 3.6.3.4, 3.A.3.-.-
   H2O [cytosol] + ATP [cytosol] + Cu2+ [cytosol] -> ADP [cytosol] + Phosphate [cytosol] + Cu2+ [extracellular space] + H+ [cytosol]
   Genes: Y013_RS25475 and Y013_RS10695 and Y013_RS17395 and Y013_RS24595 and Y013_RS14680 and Y013_RS16250

60. Mg2+-importing ATPase, EC 3.6.3.2, 7.2.2.m
   H2O [cytosol] + ATP [cytosol] + Mg [extracellular space] -> ADP [cytosol] + Phosphate [cytosol] + H+ [cytosol] + Mg [cytosol]

61. magnesium transport in/out via permease (no H+), EC 1.A.35.-.-
   Mg [cytosol] <-> Mg [extracellular space]
   Genes: Y013_RS21105 and Y013_RS22320

62. EX_pro_L_e
   L-Proline [cytosol] <-> L-Proline [extracellular space]
   Genes: Y013_RS10740 and Y013_RS14725

63. L-proline transport in via proton symport
   H+ [extracellular space] + L-Proline [extracellular space] <-> H+ [cytosol] + L-Proline [cytosol]
   Genes: Y013_RS10740 and Y013_RS14725

Genes: Y013_RS19220, Y013_RS05105, Y013_RS05095, Y013_RS25475, Y013_RS10695, Y013_RS17395, Y013_RS24595, Y013_RS14680, Y013_RS16250, Y013_RS13455, Y013_RS02105, Y013_RS08965, ptsP, Y013_RS00650, Y013_RS00970, Y013_RS16275, Y013_RS19835, Y013_RS16280, Y013_RS19840, Y013_RS19340, cydB, sdhC, qcrA, qcrB, cydD, cydC, Y013_RS21855, Y013_RS09995, Y013_RS09990, Y013_RS14085, Y013_RS13985, Y013_RS13980, Y013_RS10095, Y013_RS14285, Y013_RS10295, Y013_RS22145, Y013_RS10740, Y013_RS14725, nhaA, Y013_RS06550, Y013_RS20170, Y013_RS21105, Y013_RS22320, Y013_RS16290, eat, Y013_RS07210, Y013_RS19915, Y013_RS06510, Y013_RS20175, ctaD, ctaE, ctaC, Y013_RS01475, Y013_RS01310, Y013_RS01320, Y013_RS01315, Y013_RS19360, Y013_RS20710, Y013_RS12100